"Lipid metabolism" in an organism or community that the file does not name
Subsystem of iPfu, Genome-scale metabolic model of Pyrococcus furiosus Strain DSM 3638 (zhanglab/GEM-iPfu), a genome-scale metabolic model of an organism or community that the file does not name. It holds 22 reactions and 17 genes.

reaction | equation | compartment | EC | gene rule | PMID
R00416: UTP:N-acetyl-alpha-D-glucosamine-1-phosphate uridylyltransferase | UTP + N-Acetyl-D-glucosamine 1-phosphate <-> Diphosphate + UDP-N-acetyl-D-glucosamine | cytosol | 2.7.7.23 | PF0235 | -
R02245: Mevalonate kinase (MVK) | ATP + (R)-Mevalonate (MEV) <-> ADP + (R)-5-Phosphomevalonate (5pMEV) | cytosol | 2.7.1.36 | PF1637 | 23192048, 25505460
pmvd: Phosphomevalonate decarboxylase | (R)-5-Phosphomevalonate (5pMEV) <-> H2O + CO2 + Isopentyl phosphate (IP) | cytosol | - | PF1638 | -
R10093: Isopentenyl phosphate kinase (IPK) | ATP + Isopentyl phosphate (IP) <-> ADP + Isopentenyl diphosphate (IPP) | cytosol | 2.7.4.26 | PF1636 | 16621811
R01658: Dimethylallyl-diphosphate:isopentenyl-diphosphate dimethylallyltranstransferase (IdsA) | Isopentenyl diphosphate (IPP) + Dimethylallyl diphosphate <-> Diphosphate + Geranyl diphosphate | cytosol | 2.5.1.1 | PF1102 | 15541397
R02003: Geranyl-diphosphate:isopentenyl-diphosphate geranyltrans-transferase (IdsA) | Isopentenyl diphosphate (IPP) + Geranyl diphosphate <-> Diphosphate + Farnesyl diphosphate | cytosol | 2.5.1.10 | PF1102 | 15541397
R02061: trans,trans-Farnesyl-diphosphate:isopentenyl-diphosphate farnesyltranstransferase | Isopentenyl diphosphate (IPP) + Farnesyl diphosphate <-> Diphosphate + Geranylgeranyl diphosphate | cytosol | 2.5.1.29 | PF1102 | 15541397
R04158: Geranylgeranylglyceryl phosphate synthase (GGGP synthase) | Geranylgeranyl diphosphate + Glycerol 1-phosphate (Glyc1P) <-> Diphosphate + (S)-3-O-geranylgeranylglyceryl phosphate | cytosol | 2.5.1.41 | PF1039 | 25219966
R04520: Digeranylgeranylglyceryl phosphate synthase (DGGGP synthase) | Geranylgeranyl diphosphate + (S)-3-O-geranylgeranylglyceryl phosphate <-> Diphosphate + digeranylgeranylglyceryl phosphate (DGGGP) | cytosol | 2.5.1.42 | PF1963 | 25219966
R08966: CDP-Archaeol synthase (CarS) | CTP + digeranylgeranylglyceryl phosphate (DGGGP) <-> Diphosphate + CDP-2,3-digeranylgeranyl-sn-glycerol | cytosol | 2.7.7.67 | PF0398 | 25219966
cdgggpp3: CDP-alcohol phosphatidyltransferase (glycerol 1-phosphate) | Glycerol 1-phosphate (Glyc1P) + CDP-2,3-digeranylgeranyl-sn-glycerol <-> CMP + 2,3-di-O-geranyl-sn-glycerol-1-phospho-3’-sn-glycerol phosphate | cytosol | - | PF0462 | 25219966
cdggipt: CDP-digeranyl-sn-glycero-myo-inositol 3-phosphatidyltransferase | myo-Inositol + CDP-2,3-digeranylgeranyl-sn-glycerol <-> CMP + 2,3-di-O-geranyl-sn-glycero-1-phospho-myo-inositol | cytosol | - | PF0462 | 25219966
atih: Archaetidylinositol hydrogenase, archaeal ferredoxin specific geranylgeranyl reductase (GGR) | 16 Proton (H+) + 16 Reduced ferredoxin (2[4Fe-4S]) (Fdred) + 2,3-di-O-geranyl-sn-glycero-1-phospho-myo-inositol -> 16 Oxidized ferredoxin (2[4Fe-4S]) (Fdox) + 2,3-O-phytanyl-sn-glycero-1-phospho-myo-inositol | cytosol | - | PF0096 and PF0097 | 24212941, 17288560, 24214941
gdgts3: Glycerol dialkyl glycerol tetraether synthase, FAD-dependent, archaeal ferredoxin specific geranylgeranyl phosphate reductase (GGR) | H2O + 28 Proton (H+) + 28 Reduced ferredoxin (2[4Fe-4S]) (Fdred) + 2 digeranylgeranylglyceryl phosphate (DGGGP) -> Diphosphate + 28 Oxidized ferredoxin (2[4Fe-4S]) (Fdox) + Glycerol-dialklyl-glycerol-tetraethers | cytosol | - | PF0096 and PF0097 | 24212941, 21515280, 27357675, 24214941
ipddi3y: Type II isopentenyl diphosphate isomerase (IDI) | NADPH + Proton (H+) + Isopentenyl diphosphate (IPP) + coenzyme ferredoxin 420-2 (oxidized) -> NADP + Dimethylallyl diphosphate + coenzyme ferredoxin 420-2 (reduced) | cytosol | - | PF0856 | 15336549, 28295726, 17428035
R06513: dTDPglucose 4,6-hydro-lyase | dTDPglucose <-> H2O + dTDP-4-dehydro-6-deoxy-D-glucose | cytosol | 4.2.1.46 | PF1788 | -
R00238: Acetoacetyl-CoA thiolases (Thiolases) | 2 Acetyl-CoA (AcCoA) <-> Coenzyme A (CoA) + Acetoacetyl-CoA | cytosol | 2.3.1.9 | PF0973 | 30673855
R01978: 3-hydroxy-3-methylglutaryl (HMG)-CoA synthase (HMGCS) | Coenzyme A (CoA) + Hydroxymethylglutaryl-CoA (HmgCoA) <-> H2O + Acetyl-CoA (AcCoA) + Acetoacetyl-CoA | cytosol | 2.3.3.10 | PF0972 | 25505460
R02082: 3-hydroxy-3-methylglutaryl-coenzyme a reductase (Class I) (HMGCR) | 2 NADP + Coenzyme A (CoA) + (R)-Mevalonate (MEV) <-> 2 NADPH + 2 Proton (H+) + Hydroxymethylglutaryl-CoA (HmgCoA) | cytosol | 1.1.1.34 | PF1848 | 15535874
R05679: sn-glycerol-1-phosphate:NAD 2-oxidoreductase | NADH + Proton (H+) + Dihydroxyacetone phosphate (DHAP) -> NAD + Glycerol 1-phosphate (Glyc1P) | cytosol | 1.1.1.261 | PF1382 | -
R05680: sn-glycerol-1-phosphate:NADP 2-oxidoreductase | NADPH + Proton (H+) + Dihydroxyacetone phosphate (DHAP) -> NADP + Glycerol 1-phosphate (Glyc1P) | cytosol | 1.1.1.261 | PF1382 | 17347520
atgh: Archaetidylglycerol hydrogenase, archaeal ferredoxin specific geranylgeranyl reductase (GGR) | 16 Proton (H+) + 16 Reduced ferredoxin (2[4Fe-4S]) (Fdred) + 2,3-di-O-geranyl-sn-glycerol-1-phospho-3’-sn-glycerol -> 16 Oxidized ferredoxin (2[4Fe-4S]) (Fdox) + 2,3-di-O-phytanyl-sn-glycerol-1-phospho-3’-sn-glycerol | cytosol | - | PF0096 and PF0097 | 24212941, 17288560

Genes: PF0973, PF0235, PF1102, PF0972, PF1848, PF1637, PF1039, PF1963, PF1382, PF1788, PF0398, PF1636, PF0096, PF0097, PF0462, PF0856, PF1638